Fatty acid elongation in Latilactobacillus sakei subsp. sakei DSM 20017 = JCM 1157
Subsystem of Lactobacillus sakei subsp. sakei DSM 20017 = JCM 1157 strain LT-13 (Tjmoutinho/Lactobacillus), a genome-scale metabolic model of Latilactobacillus sakei subsp. sakei DSM 20017 = JCM 1157. It holds 6 reactions and 1 gene.
The model file names no subsystems; reactions are grouped by the subsystem or pathway that their identifiers have in BiGG, VMH, KEGG or MetaCyc, so a group may be only a fragment of its pathway.

- Acetyl-CoA + Hexanoyl-CoA <=> CoA + 3-Oxooctanoyl-CoA in the cytosol. Hexanoyl-CoA:acetyl-CoA C-acyltransferase (EC 2.3.1.16), encoded by 1423833_._5_._peg_._950.
- Acetyl-CoA + Octanoyl-CoA <=> CoA + 3-Oxodecanoyl-CoA in the cytosol. Octanoyl-CoA:acetyl-CoA C-acyltransferase (EC 2.3.1.16), encoded by 1423833_._5_._peg_._950.
- Acetyl-CoA + Myristoyl-CoA <=> CoA + 3-Oxopalmitoyl-CoA in the cytosol. myristoyl-CoA:acetylCoA C-myristoyltransferase (EC 2.3.1.155, 2.3.1.16), encoded by 1423833_._5_._peg_._950.
- Acetyl-CoA + Decanoyl-CoA <=> CoA + 3-Oxododecanoyl-CoA in the cytosol. Decanoyl-CoA:acetyl-CoA C-acyltransferase (EC 2.3.1.16), encoded by 1423833_._5_._peg_._950.
- Acetyl-CoA + Butyryl-CoA <=> CoA + 3-Oxohexanoyl-CoA in the cytosol. butanoyl-CoA:acetyl-CoA C-butanoyltransferase (EC 2.3.1.16, 2.3.1.9), encoded by 1423833_._5_._peg_._950 or 1423833_._5_._peg_._950.
- Acetyl-CoA + Lauroyl-CoA <=> CoA + 3-Oxotetradecanoyl-CoA in the cytosol. Lauroyl-CoA:acetyl-CoA C-acyltransferase (EC 2.3.1.16), encoded by 1423833_._5_._peg_._950.